Plant polysaccharide degradation in Escherichia coli O55 H7 str USDA 5905
Subsystem of AGORA2 Escherichia coli O55 H7 str USDA 5905, a genome-scale metabolic model of Escherichia coli O55 H7 str USDA 5905, version 2.01. It holds 3 reactions and 1 gene.

- H2O + Melibiose -> D-Galactose + D-glucose in the cytosol. a-galactosidase (melibiose) (EC 3.2.1.22), encoded by L241_RS02210.
- H2O + Stachyose <-> D-Galactose + Raffinose in the cytosol. a-galactosidase (stachyose) (EC 3.2.1.22), encoded by L241_RS02210.
- H2O + Raffinose -> D-Galactose + Sucrose in the cytosol. Raffinose galactohydrolase (EC 3.2.1.22), encoded by L241_RS02210.